Reactions with no subsystem in Escherichia coli Nissle 1917 (genome 316435.58) (part 4 of 5)
Subsystem of BiGGr 316435_58, a genome-scale metabolic model of Escherichia coli Nissle 1917 (genome 316435.58). It holds 578 reactions and 248 genes.

350. Hydrogen peroxide reductase (thioredoxin) (__Ecoli_panGEMs__THIORDXi)
   hydrogen peroxide + Reduced thioredoxin → 2 H2O + Oxidized thioredoxin  (cytosol)
   Genes: (KGLFJDOJ_02532 and KGLFJDOJ_01142) or KGLFJDOJ_00255 or (KGLFJDOJ_01230 and KGLFJDOJ_01142)

351. DsbD reductase (__Ecoli_panGEMs__DSBDR)
   Fused thiol:disulfide interchange protein (oxidized) + Reduced thioredoxin → Fused thiol:disulfide interchange protein (reduced) + Oxidized thioredoxin  (cytosol)
   Genes: (KGLFJDOJ_01230 and KGLFJDOJ_02952) or (KGLFJDOJ_02532 and KGLFJDOJ_02952)

352. Heme O synthase (__Ecoli_panGEMs__HEMEOS)
   2-trans,6-trans-farnesyl diphosphate(3-) + H2O + ferroheme b(2-) → ferroheme o(2-) + diphosphate(3-)  (cytosol)
   Genes: KGLFJDOJ_03719

353. isochorismate synthase (ICHORS:2)
   chorismate(2-) → isochorismate(2-)  (cytosol)
   Genes: KGLFJDOJ_03846

354. Dihydroneopterin monophosphate dephosphorylase (__Ecoli_panGEMs__DNMPPA)
   7,8-dihydroneopterin 3'-phosphate(2-) + H2O → Dihydroneopterin + phosphate  (cytosol)

355. Dihydroneopterin epimerase (__Ecoli_panGEMs__DHNPTE)
   Dihydroneopterin ⇌ 7,8-dihydromonapterin  (cytosol)
   Genes: KGLFJDOJ_01793

356. Cyanide sulfurtransferase (__Ecoli_panGEMs__CYANST)
   hydrogen cyanide + Thiosulfate → hydron + sulfite + thiocyanate  (cytosol)
   Genes: KGLFJDOJ_02143 or KGLFJDOJ_01276 or KGLFJDOJ_01175

357. GDP-D-mannose dehydratase (__Ecoli_panGEMs__GMAND)
   GDP-alpha-D-mannose(2-) → Ecoli_panGEMs__gdpofuc_DUP1 + H2O  (cytosol)
   Genes: KGLFJDOJ_00724

358. GDP-4-dehydro-6-deoxy-D-mannose epimerase (__Ecoli_panGEMs__GDMANE)
   Ecoli_panGEMs__gdpofuc_DUP1 → GDP-4-dehydro-6-deoxy-alpha-D-mannose(2-)  (cytosol)
   Genes: KGLFJDOJ_00723

359. glutaminase (GLUN_1)
   L-glutamine + H2O → L-glutamate(1-) + ammonium  (cytosol)
   Genes: KGLFJDOJ_03775 or KGLFJDOJ_00098

360. DTDP-4-amino-4,6-dideoxy-D-glucose transaminase (__Ecoli_panGEMs__TDPAGTA)
   dTDP-4-dehydro-6-deoxy-alpha-D-glucose(2-) + L-glutamate(1-) → 2-oxoglutarate(2-) + DTDP-4-amino-4,6-dideoxy-D-galactose  (cytosol)
   Genes: KGLFJDOJ_02541

361. L-ascorbate 6-phosphate lactonase (__Ecoli_panGEMs__ASCBPL)
   L-ascorbate-6-phosphate + H2O → 3-dehydro-L-gulonate 6-phosphate + hydron  (cytosol)
   Genes: KGLFJDOJ_03008

362. Phosphonate hydrogenase (periplasm) (PPTHpp)
   H2O + hydrogenphosphite → dihydrogen + phosphate  (periplasm)
   Genes: KGLFJDOJ_03675

363. Cyanide sulfurtransferase (periplasmic) (__Ecoli_panGEMs__CYANSTpp)
   hydrogen cyanide + Thiosulfate → hydron + sulfite + thiocyanate  (periplasm)
   Genes: KGLFJDOJ_04673

364. superoxide dismutase (SPODMpp), EC 1.15.1.1
   2 hydron + 2 superoxide → hydrogen peroxide + dioxygen  (periplasm)
   Genes: KGLFJDOJ_00190

365. Core oligosaccharide lipid A:hexadecanoate transferase (n-C16:0) (extracellular membrane) (__Ecoli_panGEMs__LIPAHT2ex)
   Core oligosaccharide lipid A + hydron + hexadecanoate → H2O + Hepta-acylated core oligosaccharide lipid A (E. coli)  (extracellular space)
   Genes: KGLFJDOJ_03874

366. Lipid A:hexadecanoate transferase (n-C16:0) (extracellular membrane) (__Ecoli_panGEMs__LIPAHTex)
   hydron + hexadecanoate + (Kdo)2-lipid A(6-) (E. coli) → H2O + Hepta-acylated KDO(2)-lipid (A)  (extracellular space)
   Genes: KGLFJDOJ_03874

367. Enterobacterial common antigen polymerase (periplasm) (__Ecoli_panGEMs__ECAP1pp)
   2 alpha-D-FucNAc4-(1->4)-beta-D-ManNAcA-(1->4)-D-GlcNAc-undecaprenyl diphosphate(3-) → (enterobacterial common antigen)x2 undecaprenyl-diphosphate + hydron + ditrans,polycis-undecaprenyl diphosphate(3-)  (periplasm)
   Genes: KGLFJDOJ_02535 and KGLFJDOJ_02544

368. Enterobacterial common antigen polymerase (periplasm) (__Ecoli_panGEMs__ECAP2pp)
   (enterobacterial common antigen)x2 undecaprenyl-diphosphate + alpha-D-FucNAc4-(1->4)-beta-D-ManNAcA-(1->4)-D-GlcNAc-undecaprenyl diphosphate(3-) → (enterobacterial common antigen)x3 undecaprenyl-diphosphate + hydron + ditrans,polycis-undecaprenyl diphosphate(3-)  (periplasm)
   Genes: KGLFJDOJ_02535 and KGLFJDOJ_02544

369. Enterobacterial common antigen polymerase (periplasm) (__Ecoli_panGEMs__ECAP3pp)
   (enterobacterial common antigen)x3 undecaprenyl-diphosphate + alpha-D-FucNAc4-(1->4)-beta-D-ManNAcA-(1->4)-D-GlcNAc-undecaprenyl diphosphate(3-) → (enterobacterial common antigen)x4 undecaprenyl-diphosphate + hydron + ditrans,polycis-undecaprenyl diphosphate(3-)  (periplasm)
   Genes: KGLFJDOJ_02535 and KGLFJDOJ_02544

370. Enterobacterial common antigen (x4) O-antigen ligase (periplasm) (__Ecoli_panGEMs__ECA4OALpp)
   Core oligosaccharide lipid A + (enterobacterial common antigen)x4 undecaprenyl-diphosphate → (enterobacterial common antigen)x4 core oligosaccharide lipid A + hydron + ditrans,polycis-undecaprenyl diphosphate(3-)  (periplasm)
   Genes: GAP

371. Lipid A core kinase (periplasm) (__Ecoli_panGEMs__COLIPAKpp)
   Core oligosaccharide lipid A + ditrans,polycis-undecaprenyl diphosphate(3-) → Core oligosaccharide lipid A diphosphate + ditrans,polycis-undecaprenyl phosphate(2-)  (periplasm)
   Genes: KGLFJDOJ_00844

372. Fe(III)hydroxamate reductase (__Ecoli_panGEMs__FE3HOXR3)
   2 Fe(III)hydroxamate + 1,5-dihydroriboflavin → 2 iron(2+) + 2 Fe(III)hydoxamate, unloaded + 2 hydron + riboflavin  (cytosol)

373. Fe-enterobactin reduction (Fe(III)-unloading) (__Ecoli_panGEMs__FEENTERR3)
   2 Fe-enterobactin + 1,5-dihydroriboflavin → 2 enterobactin + 2 iron(2+) + 2 hydron + riboflavin  (cytosol)

374. 4-amino-4-deoxy-L-arabinotransferase (LPS lipid A modification, periplasmic face of membrane)) (__Ecoli_panGEMs__LA4NTpp)
   Core oligosaccharide lipid A + Undecaprenyl phosphate-4-amino-4-deoxy-L-arabinose → 4-Amino-4-deoxy-L-arabinose modified core oligosaccharide lipid A + ditrans,polycis-undecaprenyl phosphate(2-)  (periplasm)
   Genes: KGLFJDOJ_00944

375. N-Acetyl-D-glucosamine(anhydrous)N-Acetylmuramyl-tetrapeptide amidase (__Ecoli_panGEMs__AGM4PA)
   N-Acetyl-D-glucosamine(anhydrous)N-Acetylmuramyl-tetrapeptide + H2O → L-alanine-D-glutamate-meso-2,6-diaminoheptanedioate-D-alanine + N-Acetyl-D-glucosamine(anhydrous)N-Acetylmuramic acid  (cytosol)
   Genes: KGLFJDOJ_03370

376. Tetrapeptide L,D-carboxypeptidase (__Ecoli_panGEMs__4PCP)
   L-alanine-D-glutamate-meso-2,6-diaminoheptanedioate-D-alanine + H2O → L-alanine-D-glutamate-meso-2,6-diaminoheptanedioate + D-alanine  (cytosol)
   Genes: KGLFJDOJ_04547

377. L-alanyl-gamma-D-glutamyl-meso-diaminopimelate hydrolase (__Ecoli_panGEMs__LADGMDH)
   L-alanine-D-glutamate-meso-2,6-diaminoheptanedioate + H2O → meso-2,6-diaminopimelic acid dizwitterion + L-alanyl-D-glutamate(1-)  (cytosol)
   Genes: KGLFJDOJ_04691

378. UDP-N-acetylmuramate:L-alanyl-gamma-D-glutamyl-meso-diaminopimelate ligase (__Ecoli_panGEMs__UM3PL)
   L-alanine-D-glutamate-meso-2,6-diaminoheptanedioate + ATP(4-) + UDP-N-acetyl-alpha-D-muramate(3-) → ADP(3-) + hydron + phosphate + UDP-N-acetyl-alpha-D-muramoyl-L-alanyl-D-gamma-glutamyl-meso-2,6-diaminoheptanedioate(4-)  (cytosol)
   Genes: KGLFJDOJ_03053

379. D-Amino acid dehydrogenase (__Ecoli_panGEMs__DAAD)
   D-alanine + FAD + H2O → FADH2(2-) + ammonium + pyruvate  (cytosol)
   Genes: KGLFJDOJ_04544

380. UDP-N-acetylmuramate:L-alanyl-gamma-D-glutamyl-meso-diaminopimelate-D-alanine ligase (__Ecoli_panGEMs__UM4PL)
   L-alanine-D-glutamate-meso-2,6-diaminoheptanedioate-D-alanine + ATP(4-) + UDP-N-acetyl-alpha-D-muramate(3-) → ADP(3-) + hydron + phosphate + UDP-N-acetylmuramoyl-L-alanyl-D-gamma-glutamyl-meso-2,6-diaminopimelate-D-alanine  (cytosol)
   Genes: KGLFJDOJ_03053

381. UDP-N-acetylmuramoyl-L-alanyl-D-gamma-glutamyl-meso-2,6-diaminopimelate-D-alanine L,D-carboxypeptidase (__Ecoli_panGEMs__UM4PCP)
   H2O + UDP-N-acetylmuramoyl-L-alanyl-D-gamma-glutamyl-meso-2,6-diaminopimelate-D-alanine → D-alanine + UDP-N-acetyl-alpha-D-muramoyl-L-alanyl-D-gamma-glutamyl-meso-2,6-diaminoheptanedioate(4-)  (cytosol)
   Genes: KGLFJDOJ_04547

382. N-Acetyl-D-glucosamine(anhydrous)N-Acetylmuramyl beta -1,4-N-acetylglucosaminidase (__Ecoli_panGEMs__AGMH)
   N-Acetyl-D-glucosamine(anhydrous)N-Acetylmuramic acid + H2O → N-acetyl-D-glucosamine + 1,6-anhydro-N-acetyl-beta-muramate  (cytosol)
   Genes: KGLFJDOJ_04431

383. 2,3-diaminopropionate amonnia lyase (__Ecoli_panGEMs__DAPAL)
   2,3-diaminopropionate + H2O → 2 ammonium + pyruvate  (cytosol)
   Genes: KGLFJDOJ_01489

384. Aerobactin reductase (__Ecoli_panGEMs__ARBTNR3)
   2 Aerobactin + 1,5-dihydroriboflavin → 2 aerobactinate(3-) + 2 iron(2+) + 2 hydron + riboflavin  (cytosol)

385. Ferroxamine reductase (__Ecoli_panGEMs__FEOXAMR3)
   2 Generic ferrioxamine-Fe-III + 1,5-dihydroriboflavin → 2 iron(2+) + 2 Ferroxamine minus Fe(3) + 2 hydron + riboflavin  (cytosol)
   Genes: KGLFJDOJ_03224

386. Ferrichrome reductase (__Ecoli_panGEMs__FECRMR3)
   2 Ferrichrome + 1,5-dihydroriboflavin → 2 iron(2+) + 2 Ferrichrome minus Fe(III) + 2 hydron + riboflavin  (cytosol)

387. Coprogen(Fe(III)) reductase (__Ecoli_panGEMs__CPGNR3)
   2 Coprogen + 1,5-dihydroriboflavin → 2 Coprogen unloaded (no Fe(III)) + 2 iron(2+) + 2 hydron + riboflavin  (cytosol)

388. Alpha-amylase (__Ecoli_panGEMs__AAMYL)
   1,4-alpha-D-glucan → Maltohexaose  (cytosol)
   Genes: KGLFJDOJ_00519

389. Alpha-amylase (periplasm) (__Ecoli_panGEMs__AAMYLpp)
   1,4-alpha-D-glucan → Maltohexaose  (periplasm)
   Genes: KGLFJDOJ_02310

390. N-Acetyl-D-glucosamine(anhydrous)N-Acetylmuramyl-tetrapeptide L,D-carboxypeptidase (__Ecoli_panGEMs__AGM4PCP)
   N-Acetyl-D-glucosamine(anhydrous)N-Acetylmuramyl-tetrapeptide + H2O → D-alanine + N-Acetyl-D-glucosamine(anhydrous)N-Acetylmuramyl-tripeptide  (cytosol)
   Genes: KGLFJDOJ_04547

391. N-Acetyl-D-glucosamine(anhydrous)N-Acetylmuramyl-tripeptide amidase (__Ecoli_panGEMs__AGM3PA)
   N-Acetyl-D-glucosamine(anhydrous)N-Acetylmuramyl-tripeptide + H2O → L-alanine-D-glutamate-meso-2,6-diaminoheptanedioate + N-Acetyl-D-glucosamine(anhydrous)N-Acetylmuramic acid  (cytosol)
   Genes: KGLFJDOJ_03370

392. N-Acetyl-D-glucosamine(anhydrous)N-Acetylmuramyl-tripeptide beta -1,4-N-acetylglucosaminidase (__Ecoli_panGEMs__AGM3PH)
   N-Acetyl-D-glucosamine(anhydrous)N-Acetylmuramyl-tripeptide + H2O → N-acetyl-D-glucosamine + 1,6-anhydrous-N-Acetylmuramyl-tripeptide  (cytosol)
   Genes: KGLFJDOJ_04431

393. Anhydrous-N-Acetylmuramyl-tripeptide amidase (__Ecoli_panGEMs__AM3PA)
   1,6-anhydrous-N-Acetylmuramyl-tripeptide + H2O → L-alanine-D-glutamate-meso-2,6-diaminoheptanedioate + 1,6-anhydro-N-acetyl-beta-muramate  (cytosol)
   Genes: KGLFJDOJ_03370

394. Selenophosphate synthase (__Ecoli_panGEMs__SELNPS)
   ATP(4-) + H2O + selanide → adenosine 5'-monophosphate(2-) + phosphate + Selenophosphate  (cytosol)
   Genes: KGLFJDOJ_00309

395. selenophosphate:O-phospho-L-seryl-tRNASec selenium transferase (__Ecoli_panGEMs__R08224)
   Ecoli_panGEMs__C16638 + H2O + Selenophosphate → 2 phosphate + Ecoli_panGEMs__sectrna  (cytosol)
   Genes: KGLFJDOJ_02328

396. Undecaprenyl phosphate-L-Ara4FN transferase (__Ecoli_panGEMs__UPLA4FNT)
   ditrans,polycis-undecaprenyl phosphate(2-) + UDP-4-deoxy-4-formamido-beta-L-arabinopyranose(2-) → Undecaprenyl phosphate-4-amino-4-formyl-L-arabinose + UDP(3-)  (cytosol)
   Genes: KGLFJDOJ_00941

397. Undecaprenyl phosphate-L-Ara4FN formylase (__Ecoli_panGEMs__UPLA4FNF)
   H2O + Undecaprenyl phosphate-4-amino-4-formyl-L-arabinose → formate + Undecaprenyl phosphate-4-amino-4-deoxy-L-arabinose  (cytosol)
   Genes: KGLFJDOJ_00943

398. Heptosyltransferase II (LPS core synthesis) (__Ecoli_panGEMs__HEPT2)
   ADP-L-glycero-beta-D-manno-heptose(2-) + heptosyl-(KDO)2-lipid A(6-) → ADP(3-) + hydron + Heptosyl-heptosyl-kdo2-lipidA  (cytosol)
   Genes: KGLFJDOJ_02355

399. LPS heptose kinase I (LPS core synthesis) (__Ecoli_panGEMs__HEPK1)
   ATP(4-) + Heptosyl-heptosyl-kdo2-lipidA → ADP(3-) + hydron + Phospho-heptosyl-heptosyl-kdo2-lipidA  (cytosol)
   Genes: KGLFJDOJ_02363

400. Heptosyltransferase III (LPS core synthesis) (__Ecoli_panGEMs__HEPT3)
   ADP-L-glycero-beta-D-manno-heptose(2-) + Phospho-heptosyl-heptosyl-kdo2-lipidA → ADP(3-) + hydron + Heptosyl-phospho-heptosyl-heptosyl-kdo2-lipidA  (cytosol)
   Genes: KGLFJDOJ_02365

401. LPS heptose kinase II (LPS core synthesis) (__Ecoli_panGEMs__HEPK2)
   ATP(4-) + Heptosyl-phospho-heptosyl-heptosyl-kdo2-lipidA → ADP(3-) + hydron + Phospho-heptosyl-phospho-heptosyl-heptosyl-kdo2-lipidA  (cytosol)
   Genes: GAP

402. 3-deoxy-D-manno-octulosonic acid transferase III (LPS core biosynthesis) (__Ecoli_panGEMs__MOAT3C)
   CMP-3-deoxy-beta-D-manno-octulosonate(2-) + Phospho-heptosyl-phospho-heptosyl-heptosyl-kdo2-lipidA → cytidine 5'-monophosphate(2-) + hydron + Kdo-phospho-heptosyl-phospho-heptosyl-heptosyl-kdo2-lipidA  (cytosol)
   Genes: GAP

403. Rhamnosyltransferase I (LPS core biosynthesis) (__Ecoli_panGEMs__RHAT1)
   dTDP-6-deoxy-beta-L-mannose(2-) + Kdo-phospho-heptosyl-phospho-heptosyl-heptosyl-kdo2-lipidA → dTDP(3-) + hydron + Inner core oligosaccharide lipid A (E coli)  (cytosol)
   Genes: GAP

404. Glucosyltransferase I (LPS core synthesis) (__Ecoli_panGEMs__GLCTR1)
   Inner core oligosaccharide lipid A (E coli) + UDP-alpha-D-glucose(2-) → Glucosyl-inner core oligosaccharide lipid A + hydron + UDP(3-)  (cytosol)
   Genes: KGLFJDOJ_02364

405. Galactosyltransferase I (LPS core synthesis) (__Ecoli_panGEMs__GALT1)
   Glucosyl-inner core oligosaccharide lipid A + UDP-alpha-D-glucose(2-) → Galactosyl-glucosyl-inner core oligosaccharide lipid A + hydron + UDP(3-)  (cytosol)
   Genes: GAP

406. Glucosyltransferase II (LPS core synthesis) (__Ecoli_panGEMs__GLCTR2)
   Galactosyl-glucosyl-inner core oligosaccharide lipid A + UDP-alpha-D-glucose(2-) → Glucosyl-galactosyl-glucosyl-inner core oligosaccharide lipid A + hydron + UDP(3-)  (cytosol)
   Genes: GAP

407. Glucosyltransferase III (LPS core synthesis) (__Ecoli_panGEMs__GLCTR3)
   Glucosyl-galactosyl-glucosyl-inner core oligosaccharide lipid A + UDP-alpha-D-glucose(2-) → Glucosyl-glucosyl-galactosyl-glucosyl-inner core oligosaccharide lipid A + hydron + UDP(3-)  (cytosol)
   Genes: GAP

408. Heptosyltransferase IV (LPS core synthesis) (__Ecoli_panGEMs__HEPT4)
   ADP-L-glycero-beta-D-manno-heptose(2-) + Glucosyl-glucosyl-galactosyl-glucosyl-inner core oligosaccharide lipid A → ADP(3-) + Core oligosaccharide lipid A + hydron  (cytosol)
   Genes: GAP

409. ATP maintenance requirement (ATPM:2)
   ATP(4-) + H2O → ADP(3-) + hydron + phosphate  (cytosol)
   Genes: KGLFJDOJ_02977

410. Phosphoribosylaminoimidazole synthase (__Ecoli_panGEMs__PRAIS)
   ATP(4-) + 2-formamido-N(1)-(5-O-phosphonato-beta-D-ribosyl)acetamidine → ADP(3-) + 5-amino-1-(5-phospho-D-ribosyl)imidazole + 2 hydron + phosphate  (cytosol)
   Genes: KGLFJDOJ_01149

411. Phosphoribosylaminoimidazole carboxylase (__Ecoli_panGEMs__AIRC2)
   5-amino-1-(5-phospho-D-ribosyl)imidazole + ATP(4-) + hydrogencarbonate → 5-carboxylatoamino-1-(5-O-phosphonato-D-ribosyl)imidazole(3-) + ADP(3-) + hydron + phosphate  (cytosol)
   Genes: KGLFJDOJ_03806

412. Phospholipase A1 (phosphatidylethanolamine, n-C14:0) (periplasm) (__Ecoli_panGEMs__PLIPA1E140pp)
   H2O + Phosphatidylethanolamine (ditetradecanoyl, n-C14:0) → PE(0:0/14:0) + hydron + tetradecanoate  (periplasm)
   Genes: KGLFJDOJ_02574

413. Phospholipase A1 (phosphatidylethanolamine, n-C16:1) (periplasm) (__Ecoli_panGEMs__PLIPA1E161pp)
   H2O + Phosphatidylethanolamine (dihexadec-9enoyl, n-C16:1) → 2-Acyl-sn-glycero-3-phosphoethanolamine (n-C16:1) + hydron + palmitoleate  (periplasm)
   Genes: KGLFJDOJ_02574

414. Lysophospholipase L2 (2-acylglycerophosphoglycerol, n-C16:1) (__Ecoli_panGEMs__LPLIPAL2G161)
   2-Acyl-sn-glycero-3-phosphoglycerol (n-C16:1) + H2O → sn-glycero-3-phosphoglycerol(1-) + hydron + palmitoleate  (cytosol)
   Genes: KGLFJDOJ_02578

415. Lysophospholipase L2 (2-acylglycerophosphoglycerol, n-C18:1) (__Ecoli_panGEMs__LPLIPAL2G181)
   2-Acyl-sn-glycero-3-phosphoglycerol (n-C18:1) + H2O → sn-glycero-3-phosphoglycerol(1-) + hydron + oleate  (cytosol)
   Genes: KGLFJDOJ_02578

416. Lysophospholipase L2 (2-acylglycerophosphoethanolamine, n-C14:1) (__Ecoli_panGEMs__LPLIPAL2E141)
   2-Acyl-sn-glycero-3-phosphoethanolamine (n-C14:1) + H2O → glycerophosphatidylethanolamine + hydron + myristoleate  (cytosol)
   Genes: KGLFJDOJ_02578

417. Lysophospholipase L2 (2-acylglycerophosphoethanolamine, n-C16:1) (__Ecoli_panGEMs__LPLIPAL2E161)
   2-Acyl-sn-glycero-3-phosphoethanolamine (n-C16:1) + H2O → glycerophosphatidylethanolamine + hydron + palmitoleate  (cytosol)
   Genes: KGLFJDOJ_02578

418. Lysophospholipase L2 (2-acylglycerophosphoethanolamine, n-C18:1) (__Ecoli_panGEMs__LPLIPAL2E181)
   2-Acyl-sn-glycero-3-phosphoethanolamine (n-C18:1) + H2O → glycerophosphatidylethanolamine + hydron + oleate  (cytosol)
   Genes: KGLFJDOJ_02578

419. Lysophospholipase L2 (2-acylglycerophosphoglycerol, n-C18:0) (__Ecoli_panGEMs__LPLIPAL2G180)
   2-Acyl-sn-glycero-3-phosphoglycerol (n-C18:0) + H2O → sn-glycero-3-phosphoglycerol(1-) + hydron + octadecanoate  (cytosol)
   Genes: KGLFJDOJ_02578

420. Lysophospholipase L2 (2-acylglycerophosphoglycerol, n-C14:1) (__Ecoli_panGEMs__LPLIPAL2G141)
   2-Acyl-sn-glycero-3-phosphoglycerol (n-C14:1) + H2O → sn-glycero-3-phosphoglycerol(1-) + hydron + myristoleate  (cytosol)
   Genes: KGLFJDOJ_02578

421. Phospholipase A1 (phosphatidylethanolamine, n-C12:0) (periplasm) (__Ecoli_panGEMs__PLIPA1E120pp)
   H2O + Phosphatidylethanolamine (didodecanoyl, n-C12:0) → 2-Acyl-sn-glycero-3-phosphoethanolamine (n-C12:0) + dodecanoate + hydron  (periplasm)
   Genes: KGLFJDOJ_02574

422. Apolipoprotein N-acyltransferase (phosphatidylethanolamine, periplasm) (__Ecoli_panGEMs__ALPATE160pp)
   Applipoprotein + 1,2-dihexadecanoyl-sn-glycero-3-phosphoethanolamine zwitterion → 2-hexadecanoyl-sn-glycero-3-phosphoethanolamine zwitterion + Lipoprotein  (periplasm)
   Genes: KGLFJDOJ_00221 and KGLFJDOJ_03901

423. Phospholipase A1 (phosphatidylethanolamine, n-C18:1) (periplasm) (__Ecoli_panGEMs__PLIPA1E181pp)
   H2O + Phosphatidylethanolamine (dioctadec-11-enoyl, n-C18:1) → 2-Acyl-sn-glycero-3-phosphoethanolamine (n-C18:1) + hydron + oleate  (periplasm)
   Genes: KGLFJDOJ_02574

424. Phosphatidylglycerol phosphate phosphatase (periplasm, n-C14:0) (__Ecoli_panGEMs__PGPP140pp)
   H2O + Phosphatidylglycerophosphate (ditetradecanoyl, n-C14:0) → Phosphatidylglycerol (ditetradecanoyl, n-C14:0) + phosphate  (periplasm)
   Genes: KGLFJDOJ_03709 or KGLFJDOJ_04645

425. Phospholipase A1 (phosphatidylglycerol, n-C14:0) (periplasm) (__Ecoli_panGEMs__PLIPA1G140pp)
   H2O + Phosphatidylglycerol (ditetradecanoyl, n-C14:0) → 2-Acyl-sn-glycero-3-phosphoglycerol (n-C14:0) + hydron + tetradecanoate  (periplasm)
   Genes: KGLFJDOJ_02574

426. Phospholipase A2 (phosphatidylglycerol, n-C14:0) (periplasm) (__Ecoli_panGEMs__PLIPA2G140pp)
   H2O + Phosphatidylglycerol (ditetradecanoyl, n-C14:0) → 1-tetradecanoyl-sn-glycero-3-phospho-(1'-sn-glycerol)(1-) + hydron + tetradecanoate  (periplasm)
   Genes: KGLFJDOJ_02574

427. Cardiolipin synthase (periplasmic, n-C14:0) (__Ecoli_panGEMs__CLPNS140pp)
   2 Phosphatidylglycerol (ditetradecanoyl, n-C14:0) ⇌ Cardiolipin (tetratetradecanoyl, n-C14:0) + glycerol  (periplasm)
   Genes: KGLFJDOJ_04616 or KGLFJDOJ_04026

428. Cardiolipin hydrolase (periplasm, n-C14:0) (__Ecoli_panGEMs__CLPNH140pp)
   Cardiolipin (tetratetradecanoyl, n-C14:0) + H2O → hydron + 1,2-dimyrsitoylphosphatidate(2-) + Phosphatidylglycerol (ditetradecanoyl, n-C14:0)  (periplasm)

429. Phospholipase A2 (phosphatidate, n-C14:0) (periplasm) (__Ecoli_panGEMs__PLIPA2A140pp)
   H2O + 1,2-dimyrsitoylphosphatidate(2-) → 1-tetradecanoyl-sn-glycerol 3-phosphate + hydron + tetradecanoate  (periplasm)
   Genes: KGLFJDOJ_02574

430. Lysophospholipase L1 (2-acylglycerophosphotidate, n-C14:0) (periplasm) (__Ecoli_panGEMs__LPLIPAL1A140pp)
   1-tetradecanoyl-sn-glycerol 3-phosphate + H2O → sn-glycerol 3-phosphate(2-) + hydron + tetradecanoate  (periplasm)
   Genes: KGLFJDOJ_03785

431. Phospholipase A1 (phosphatidate, n-C14:0) (periplasm) (__Ecoli_panGEMs__PLIPA1A140pp)
   H2O + 1,2-dimyrsitoylphosphatidate(2-) → 2-tetradecanoyl-sn-glycerol 3-phosphate + tetradecanoate  (periplasm)
   Genes: KGLFJDOJ_02574

432. Cardiolipin synthase (periplasmic, n-C18:0) (__Ecoli_panGEMs__CLPNS180pp)
   2 Phosphatidylglycerol (dioctadecanoyl, n-C18:0) ⇌ Cardiolipin (tetraoctadecanoyl, n-C18:0) + glycerol  (periplasm)
   Genes: KGLFJDOJ_04616 or KGLFJDOJ_04026

433. Cardiolipin hydrolase (periplasm, n-C18:0) (__Ecoli_panGEMs__CLPNH180pp)
   Cardiolipin (tetraoctadecanoyl, n-C18:0) + H2O → hydron + 1,2-dioctadecanoyl-sn-glycerol 3-phosphate + Phosphatidylglycerol (dioctadecanoyl, n-C18:0)  (periplasm)

434. Phosphatidate phosphatase (periplasmic, n-C18:0) (__Ecoli_panGEMs__PAPA180pp)
   H2O + 1,2-dioctadecanoyl-sn-glycerol 3-phosphate → 1,2-dioctadecanoyl-sn-glycerol + phosphate  (periplasm)
   Genes: KGLFJDOJ_04645

435. Phospholipase A2 (phosphatidate, n-C18:0) (periplasm) (__Ecoli_panGEMs__PLIPA2A180pp)
   H2O + 1,2-dioctadecanoyl-sn-glycerol 3-phosphate → 1-stearoyl-sn-glycero-3-phosphate(2-) + hydron + octadecanoate  (periplasm)
   Genes: KGLFJDOJ_02574

436. Phospholipase A1 (phosphatidate, n-C18:0) (periplasm) (__Ecoli_panGEMs__PLIPA1A180pp)
   H2O + 1,2-dioctadecanoyl-sn-glycerol 3-phosphate → 2-octadecanoyl-sn-glycerol 3-phosphate + octadecanoate  (periplasm)
   Genes: KGLFJDOJ_02574

437. Phospholipase A1 (phosphatidylglycerol, n-C18:0) (periplasm) (__Ecoli_panGEMs__PLIPA1G180pp)
   H2O + Phosphatidylglycerol (dioctadecanoyl, n-C18:0) → 2-Acyl-sn-glycero-3-phosphoglycerol (n-C18:0) + hydron + octadecanoate  (periplasm)
   Genes: KGLFJDOJ_02574

438. Phospholipase A2 (phosphatidylglycerol, n-C18:0) (periplasm) (__Ecoli_panGEMs__PLIPA2G180pp)
   H2O + Phosphatidylglycerol (dioctadecanoyl, n-C18:0) → 1-octadecanoyl-sn-glycero-3-phospho-(1'-sn-glycerol)(1-) + hydron + octadecanoate  (periplasm)
   Genes: KGLFJDOJ_02574

439. Cardiolipin synthase (periplasmic, n-C18:1) (__Ecoli_panGEMs__CLPNS181pp)
   2 Phosphatidylglycerol (dioctadec-11-enoyl, n-C18:1) ⇌ Cardiolipin (tetraoctadec-11-enoyl, n-C18:1) + glycerol  (periplasm)
   Genes: KGLFJDOJ_04616 or KGLFJDOJ_04026

440. Cardiolipin hydrolase (periplasm, n-C18:1) (__Ecoli_panGEMs__CLPNH181pp)
   Cardiolipin (tetraoctadec-11-enoyl, n-C18:1) + H2O → hydron + 1,2-dioctadec-11-enoyl-sn-glycerol 3-phosphate + Phosphatidylglycerol (dioctadec-11-enoyl, n-C18:1)  (periplasm)

441. Phospholipase A1 (phosphatidate, n-C18:1) (periplasm) (__Ecoli_panGEMs__PLIPA1A181pp)
   H2O + 1,2-dioctadec-11-enoyl-sn-glycerol 3-phosphate → 2-octadec-11-enoyl-sn-glycerol 3-phosphate + oleate  (periplasm)
   Genes: KGLFJDOJ_02574

442. Phospholipase A2 (phosphatidate, n-C18:1) (periplasm) (__Ecoli_panGEMs__PLIPA2A181pp)
   H2O + 1,2-dioctadec-11-enoyl-sn-glycerol 3-phosphate → 1-octadec-11-enoyl-sn-glycerol 3-phosphate + hydron + oleate  (periplasm)
   Genes: KGLFJDOJ_02574

443. Lysophospholipase L1 (2-acylglycerophosphotidate, n-C18:1) (periplasm) (__Ecoli_panGEMs__LPLIPAL1A181pp)
   1-octadec-11-enoyl-sn-glycerol 3-phosphate + H2O → sn-glycerol 3-phosphate(2-) + hydron + oleate  (periplasm)
   Genes: KGLFJDOJ_03785

444. Phosphatidate phosphatase (periplasmic, n-C18:1) (__Ecoli_panGEMs__PAPA181pp)
   H2O + 1,2-dioctadec-11-enoyl-sn-glycerol 3-phosphate → 1,2-di-[(11Z)-octadecenoyl]glycerol + phosphate  (periplasm)
   Genes: KGLFJDOJ_04645

445. Phospholipase A1 (phosphatidylglycerol, n-C18:1) (periplasm) (__Ecoli_panGEMs__PLIPA1G181pp)
   H2O + Phosphatidylglycerol (dioctadec-11-enoyl, n-C18:1) → 2-Acyl-sn-glycero-3-phosphoglycerol (n-C18:1) + hydron + oleate  (periplasm)
   Genes: KGLFJDOJ_02574

446. Phospholipase A2 (phosphatidylglycerol, n-C18:1) (periplasm) (__Ecoli_panGEMs__PLIPA2G181pp)
   H2O + Phosphatidylglycerol (dioctadec-11-enoyl, n-C18:1) → 1-Acyl-sn-glycero-3-phosphoglycerol (n-C18:1) + hydron + oleate  (periplasm)
   Genes: KGLFJDOJ_02574

447. Lysophospholipase L1 (2-acylglycerophosphoglycerol, n-C18:1) (periplasm) (__Ecoli_panGEMs__LPLIPAL1G181pp)
   1-Acyl-sn-glycero-3-phosphoglycerol (n-C18:1) + H2O → sn-glycero-3-phosphoglycerol(1-) + hydron + oleate  (periplasm)
   Genes: KGLFJDOJ_03785

448. Cardiolipin synthase (periplasmic, n-C12:0) (__Ecoli_panGEMs__CLPNS120pp)
   2 Phosphatidylglycerol (didodecanoyl, n-C12:0) ⇌ Cardiolipin (tetradodecanoyl, n-C12:0) + glycerol  (periplasm)
   Genes: KGLFJDOJ_04026 or KGLFJDOJ_04616

449. Cardiolipin hydrolase (periplasm, n-C12:0) (__Ecoli_panGEMs__CLPNH120pp)
   Cardiolipin (tetradodecanoyl, n-C12:0) + H2O → hydron + 1,2-didodecanoyl-sn-glycerol 3-phosphate + Phosphatidylglycerol (didodecanoyl, n-C12:0)  (periplasm)

450. Phosphatidate phosphatase (periplasmic, n-C12:0) (__Ecoli_panGEMs__PAPA120pp)
   H2O + 1,2-didodecanoyl-sn-glycerol 3-phosphate → 1,2-dilauroyl-sn-glycerol + phosphate  (periplasm)
   Genes: KGLFJDOJ_04645

451. Phospholipase A2 (phosphatidate, n-C12:0) (periplasm) (__Ecoli_panGEMs__PLIPA2A120pp)
   H2O + 1,2-didodecanoyl-sn-glycerol 3-phosphate → 1-lauroyl-sn-glycerol 3-phosphate(2-) + dodecanoate + hydron  (periplasm)
   Genes: KGLFJDOJ_02574

452. Phospholipase A1 (phosphatidate, n-C12:0) (periplasm) (__Ecoli_panGEMs__PLIPA1A120pp)
   H2O + 1,2-didodecanoyl-sn-glycerol 3-phosphate → 2-dodecanoyl-sn-glycerol 3-phosphate + dodecanoate  (periplasm)
   Genes: KGLFJDOJ_02574

453. Phospholipase A1 (phosphatidylglycerol, n-C12:0) (periplasm) (__Ecoli_panGEMs__PLIPA1G120pp)
   H2O + Phosphatidylglycerol (didodecanoyl, n-C12:0) → 2-Acyl-sn-glycero-3-phosphoglycerol (n-C12:0) + dodecanoate + hydron  (periplasm)
   Genes: KGLFJDOJ_02574

454. Phospholipase A2 (phosphatidylglycerol, n-C12:0) (periplasm) (__Ecoli_panGEMs__PLIPA2G120pp)
   H2O + Phosphatidylglycerol (didodecanoyl, n-C12:0) → 1-Acyl-sn-glycero-3-phosphoglycerol (n-C12:0) + dodecanoate + hydron  (periplasm)
   Genes: KGLFJDOJ_02574

455. Lysophospholipase L1 (2-acylglycerophosphoglycerol, n-C12:0) (periplasm) (__Ecoli_panGEMs__LPLIPAL1G120pp)
   1-Acyl-sn-glycero-3-phosphoglycerol (n-C12:0) + H2O → dodecanoate + sn-glycero-3-phosphoglycerol(1-) + hydron  (periplasm)
   Genes: KGLFJDOJ_03785

456. Cardiolipin synthase (periplasmic, n-C16:0) (__Ecoli_panGEMs__CLPNS160pp)
   2 Phosphatidylglycerol (dihexadecanoyl, n-C16:0) ⇌ Cardiolipin (tetrahexadecanoyl, n-C16:0) + glycerol  (periplasm)
   Genes: KGLFJDOJ_04026 or KGLFJDOJ_04616

457. Cardiolipin hydrolase (periplasm, n-C16:0) (__Ecoli_panGEMs__CLPNH160pp)
   Cardiolipin (tetrahexadecanoyl, n-C16:0) + H2O → hydron + 1,2-dihexadecanoyl-sn-glycerol-3-phosphate(2-) + Phosphatidylglycerol (dihexadecanoyl, n-C16:0)  (periplasm)

458. Apolipoprotein N-acyltransferase (phosphatidylglycerol, periplasm) (__Ecoli_panGEMs__ALPATG160pp)
   Applipoprotein + Phosphatidylglycerol (dihexadecanoyl, n-C16:0) → 2-Acyl-sn-glycero-3-phosphoglycerol (n-C16:0) + Lipoprotein  (periplasm)
   Genes: KGLFJDOJ_00221 and KGLFJDOJ_03901

459. Phospholipase A2 (phosphatidylglycerol, n-C16:0) (periplasm) (__Ecoli_panGEMs__PLIPA2G160pp)
   H2O + Phosphatidylglycerol (dihexadecanoyl, n-C16:0) → 1-hexadecanoyl-sn-glycero-3-phospho-(1'-sn-glycerol)(1-) + hydron + hexadecanoate  (periplasm)
   Genes: KGLFJDOJ_02574

460. Phospholipase A1 (phosphatidylglycerol, n-C16:0) (periplasm) (__Ecoli_panGEMs__PLIPA1G160pp)
   H2O + Phosphatidylglycerol (dihexadecanoyl, n-C16:0) → 2-Acyl-sn-glycero-3-phosphoglycerol (n-C16:0) + hydron + hexadecanoate  (periplasm)
   Genes: KGLFJDOJ_02574

461. Phospholipase A1 (phosphatidate, n-C16:0) (periplasm) (__Ecoli_panGEMs__PLIPA1A160pp)
   H2O + 1,2-dihexadecanoyl-sn-glycerol-3-phosphate(2-) → 2-hexadecanoyl-sn-glycerol 3-phosphate + hexadecanoate  (periplasm)
   Genes: KGLFJDOJ_02574

462. Cardiolipin synthase (periplasmic, n-C16:1) (__Ecoli_panGEMs__CLPNS161pp)
   2 Phosphatidylglycerol (dihexadec-9-enoyl, n-C16:1) ⇌ Cardiolipin (tetrahexadec-9-enoyl, n-C16:1) + glycerol  (periplasm)
   Genes: KGLFJDOJ_04616 or KGLFJDOJ_04026

463. Cardiolipin hydrolase (periplasm, n-C16:1) (__Ecoli_panGEMs__CLPNH161pp)
   Cardiolipin (tetrahexadec-9-enoyl, n-C16:1) + H2O → hydron + 1,2-dihexadec-9-enoyl-sn-glycerol 3-phosphate + Phosphatidylglycerol (dihexadec-9-enoyl, n-C16:1)  (periplasm)

464. Phosphatidate phosphatase (periplasmic, n-C16:1) (__Ecoli_panGEMs__PAPA161pp)
   H2O + 1,2-dihexadec-9-enoyl-sn-glycerol 3-phosphate → 1,2-di-palmitoleoyl-2-sn-glycerol + phosphate  (periplasm)
   Genes: KGLFJDOJ_04645

465. Phospholipase A2 (phosphatidate, n-C16:1) (periplasm) (__Ecoli_panGEMs__PLIPA2A161pp)
   H2O + 1,2-dihexadec-9-enoyl-sn-glycerol 3-phosphate → 1-hexadec-9-enoyl-sn-glycerol 3-phosphate + hydron + palmitoleate  (periplasm)
   Genes: KGLFJDOJ_02574

466. Lysophospholipase L1 (2-acylglycerophosphotidate, n-C16:1) (periplasm) (__Ecoli_panGEMs__LPLIPAL1A161pp)
   1-hexadec-9-enoyl-sn-glycerol 3-phosphate + H2O → sn-glycerol 3-phosphate(2-) + hydron + palmitoleate  (periplasm)
   Genes: KGLFJDOJ_03785

467. Phospholipase A1 (phosphatidate, n-C16:1) (periplasm) (__Ecoli_panGEMs__PLIPA1A161pp)
   H2O + 1,2-dihexadec-9-enoyl-sn-glycerol 3-phosphate → 2-hexadec-9-enoyl-sn-glycerol 3-phosphate + palmitoleate  (periplasm)
   Genes: KGLFJDOJ_02574

468. Phospholipase A1 (phosphatidylglycerol, n-C16:1) (periplasm) (__Ecoli_panGEMs__PLIPA1G161pp)
   H2O + Phosphatidylglycerol (dihexadec-9-enoyl, n-C16:1) → 2-Acyl-sn-glycero-3-phosphoglycerol (n-C16:1) + hydron + palmitoleate  (periplasm)
   Genes: KGLFJDOJ_02574

469. Phospholipase A2 (phosphatidylglycerol, n-C16:1) (periplasm) (__Ecoli_panGEMs__PLIPA2G161pp)
   H2O + Phosphatidylglycerol (dihexadec-9-enoyl, n-C16:1) → 1-Acyl-sn-glycero-3-phosphoglycerol (n-C16:1) + hydron + palmitoleate  (periplasm)
   Genes: KGLFJDOJ_02574

470. Lysophospholipase L1 (2-acylglycerophosphoglycerol, n-C16:1) (periplasm) (__Ecoli_panGEMs__LPLIPAL1G161pp)
   1-Acyl-sn-glycero-3-phosphoglycerol (n-C16:1) + H2O → sn-glycero-3-phosphoglycerol(1-) + hydron + palmitoleate  (periplasm)
   Genes: KGLFJDOJ_03785

471. Cardiolipin synthase (periplasmic, n-C14:1) (__Ecoli_panGEMs__CLPNS141pp)
   2 Phosphatidylglycerol (ditetradec-7-enoyl, n-C14:1) ⇌ Cardiolipin (tetratetradec-7-enoyl, n-C14:1) + glycerol  (periplasm)
   Genes: KGLFJDOJ_04616 or KGLFJDOJ_04026

472. Cardiolipin hydrolase (periplasm, n-C14:1) (__Ecoli_panGEMs__CLPNH141pp)
   Cardiolipin (tetratetradec-7-enoyl, n-C14:1) + H2O → hydron + 1,2-ditetradec-7-enoyl-sn-glycerol 3-phosphate + Phosphatidylglycerol (ditetradec-7-enoyl, n-C14:1)  (periplasm)

473. Phosphatidate phosphatase (periplasmic, n-C14:1) (__Ecoli_panGEMs__PAPA141pp)
   H2O + 1,2-ditetradec-7-enoyl-sn-glycerol 3-phosphate → 1,2-di-(7Z-tetradecenoyl)-sn-glycerol + phosphate  (periplasm)
   Genes: KGLFJDOJ_04645

474. Phospholipase A2 (phosphatidate, n-C14:1) (periplasm) (__Ecoli_panGEMs__PLIPA2A141pp)
   H2O + 1,2-ditetradec-7-enoyl-sn-glycerol 3-phosphate → 1-tetradec-7-enoyl-sn-glycerol 3-phosphate + hydron + myristoleate  (periplasm)
   Genes: KGLFJDOJ_02574